# Cardiolipin Biosynthesis CL(a-15:0/17:0/20:0/21:0) (SMP0302493)

Organism: Mus musculus
Category: Metabolite Pathway / Metabolic

## Summary
Cardiolipin (CL) is an important component of the inner mitochondrial membrane where it constitutes about 20% of the total lipid composition. It is essential for the optimal function of numerous enzymes that are involved in mitochondrial energy metabolism (Wikipedia). Cardiolipin biosynthesis occurs mainly in the mitochondria, but there also exists an alternative synthesis route for CDP-diacylglycerol that takes place in the endoplasmic reticulum. This second route may supplement this pathway. All membrane-localized enzymes are coloured dark green in the image. First, dihydroxyacetone phosphate (or glycerone phosphate) from glycolysis is used by the cytosolic enzyme glycerol-3-phosphate dehydrogenase [NAD(+)] to synthesize sn-glycerol 3-phosphate. Second, the mitochondrial outer membrane enzyme glycerol-3-phosphate acyltransferase esterifies an acyl-group to the sn-1 position of sn-glycerol 3-phosphate to form 1-acyl-sn-glycerol 3-phosphate (lysophosphatidic acid or LPA). Third, the enzyme 1-acyl-sn-glycerol-3-phosphate acyltransferase converts LPA into phosphatidic acid (PA or 1,2-diacyl-sn-glycerol 3-phosphate) by esterifying an acyl-group to the sn-2 position of the glycerol backbone. PA is then transferred to the inner mitochondrial membrane to continue cardiolipin synthesis. Fourth, magnesium-dependent phosphatidate cytidylyltransferase catalyzes the conversion of PA into CDP-diacylglycerol. Fifth, CDP-diacylglycerol--glycerol-3-phosphate 3-phosphatidyltransferase synthesizes phosphatidylglycerophosphate (PGP). Sixth, phosphatidylglycerophosphatase and protein-tyrosine phosphatase dephosphorylates PGP to form phosphatidylglycerol (PG). Last, cardiolipin synthase catalyzes the synthesis of cardiolipin by transferring a phosphatidyl group from a second CDP-diacylglycerol to PG. It requires a divalent metal cation cofactor.

## References
PMID 3027100, PMID 3755721, PMID 3015943, PMID 1721057, PMID 16682971, PMID 16141072